dimethyl sulfide biosynthesis from methionine in Prevotella sp.
Subsystem of Prevotella_sp._TF2-5_[PrespTF25_FD]-draft (thh32/MiMiC2), a genome-scale metabolic model of Prevotella sp.. It holds 4 reactions and 2 genes.

1. L-methionine methanethiol-lyase (deaminating;2-oxobutanoate-forming), EC 4.4.1.11
   H2O + L-Methionine -> NH3 + MTTL + 2-Oxobutyrate  (cytosol)
   Genes: scaffold00001_79848_81122 or scaffold00007_96208_97494

2. Selenomethionine methanethiol-lyase (deaminating), EC 4.4.1.1, 4.2.1.15
   H2O + Selenomethionine <-> NH3 + 2-Oxobutyrate + Methaneselenol  (cytosol)
   Genes: scaffold00001_79848_81122 or scaffold00007_96208_97494

3. L-methionine methanethiol-lyase, EC 4.4.1.11
   L-Methionine <-> MTTL + 2-Aminobut-2-enoate  (cytosol)
   Genes: scaffold00001_79848_81122 or scaffold00007_96208_97494

4. 2-Aminobut-2-enoate aminohydrolase (spontaneous), EC 4.4.1.1, 4.2.1.15
   H2O + 2-Aminobut-2-enoate -> NH3 + 2-Oxobutyrate  (cytosol)
   Genes: scaffold00001_79848_81122 or scaffold00007_96208_97494

Genes: scaffold00001_79848_81122, scaffold00007_96208_97494